Leptolyngbya_sp.O-77 (paromita98/RECONSTRUCTION-OF-GENOME-SCALE-METABOLIC-MODEL): L-phenylalanine biosynthesis I
Organism: an organism or community that the file does not name
4 reactions and 4 genes.

reaction | equation | compartment | EC | gene rule | PMID
L-Tryptophan:2-oxoglutarate aminotransferase | 2-Oxoglutarate + L-Tryptophan <=> L-Glutamate + Indolepyruvate | cytosol | 2.6.1.1, 2.6.1.57, 2.6.1.27 | NZ_AP017367_1_1030362_1029211 | -
L-Phenylalanine:2-oxoglutarate aminotransferase | 2-Oxoglutarate + L-Phenylalanine <=> L-Glutamate + Phenylpyruvate | cytosol | 2.6.1.1, 2.6.1.57, 2.6.1.27 | NZ_AP017367_1_1030362_1029211 or NZ_AP017367_1_4654066_4652891 or NZ_AP017367_1_504158_505339 | -
5-Hydroxy-L-tryptophan:2-oxoglutarate aminotransferase | 2-Oxoglutarate + 5-Hydroxy-L-tryptophan <=> L-Glutamate + 5-Hydroxyindolepyruvate | cytosol | 2.6.1.1, 2.6.1.57, 2.6.1.27 | NZ_AP017367_1_1030362_1029211 | -
Chorismate pyruvatemutase | Chorismate => Prephenate | cytosol | 5.4.99.5 | NZ_AP017367_1_3978707_3977406 | -

Genes: NZ_AP017367_1_1030362_1029211, NZ_AP017367_1_4654066_4652891, NZ_AP017367_1_504158_505339, NZ_AP017367_1_3978707_3977406